Glycerolipid metabolism in an organism or community that the file does not name
Subsystem of Lactobacillus_SEED_model (zimmmermann-kogadeeva-group/GEMsembler), a genome-scale metabolic model of an organism or community that the file does not name. It holds 4 reactions and 9 genes.
The model file names no subsystems; reactions are grouped by the subsystem or pathway that their identifiers have in BiGG, VMH, KEGG or MetaCyc, so a group may be only a fragment of its pathway.

1. ATP:glycerol 3-phosphotransferase (rxn00615_c0), EC 2.7.1.30
   ATP + Glycerol ⇌ ADP + H+ + Glycerol-3-phosphate  (cytosol_0)
   Genes: WP_003643773.1 or WP_011101174.1

2. Glycerol:NAD+ oxidoreductase (rxn00763_c0), EC 1.1.1.-, 1.1.1.1, 1.1.1.21
   NAD + Glycerol ⇌ NADH + H+ + D-Glyceraldehyde  (cytosol_0)
   Genes: WP_011100965.1 or WP_003643605.1 or WP_003642147.1 or WP_003642307.1 or WP_011101497.1

3. D-Glyceraldehyde:NAD+ oxidoreductase (rxn01286_c0), EC 1.2.1.3
   H2O + NAD + D-Glyceraldehyde → NADH + 2 H+ + Glycerate  (cytosol_0)
   Genes: WP_011100858.1

4. propane-1,3-diol:NAD+ 1-oxidoreductase (rxn02235_c0), EC 1.1.1.202
   NAD + 1,3-Propanediol ⇌ NADH + H+ + 3-Hydroxypropanal  (cytosol_0)
   Genes: WP_003644879.1 or WP_003644879.1

Genes: WP_003643773.1, WP_011101174.1, WP_011100965.1, WP_003643605.1, WP_003642147.1, WP_003642307.1, WP_011101497.1, WP_003644879.1, WP_011100858.1